A KEGG organism pathway
Organism: Escherichia coli O55:H7 RM12579 (EPEC) (Prokaryotes > Bacteria > Enterobacteria > Escherichia)
Genes are placed on KEGG's reference pathway by orthology. The organism may not use every step.
Only part of this genome's gene assignments is listed here.

Genes
ECO55CA74_21965: undecaprenyl-phosphate alpha-N-acetylglucosaminyl 1-phosphate transferase [K02851; EC 2.7.8.33, 2.7.8.35]
ECO55CA74_12305: fucosyltransferase WbgN [K20883; EC 2.4.1.341]
ECO55CA74_12330: O55-antigen biosynthesis alpha-1,3-galactosyltransferase [K21586]
ECO55CA74_12285: O55-antigen biosynthesis glycosyltransferase [K23229]
ECO55CA74_12290: O55-antigen biosynthesis beta-1,3-galactosyltransferase [K23230]

Name of this pathway: O-Antigen repeat unit biosynthesis - Escherichia coli O55:H7 RM12579 (EPEC)
KEGG pathway elr00542
Class: Metabolism > Glycan biosynthesis and metabolism
